One subsystem of Clostridium_beijerincki_beijerinckii_NCIMB_8052_SEED_model (yw595/SEED), a genome-scale metabolic model of Clostridium beijerinckii NCIMB 8052: 8 reactions and 5 genes.

1. GTP 7,8-8,9-dihydrolase (pyrophosphate-forming), EC 3.5.4.25
   3 H2O + GTP -> PPi + Formate + H+ + 2,5-Diamino-6-(5'-phosphoribosylamino)-4-pyrimidineone  (cytosol)
   Genes: peg.1218

2. 2,5-Diamino-6-hydroxy-4-(5-phosphoribosylamino)-pyrimidine, EC 3.5.4.26
   H2O + H+ + 2,5-Diamino-6-(5'-phosphoribosylamino)-4-pyrimidineone -> NH3 + 5-Amino-6--5-phosphoribosylaminouracil  (cytosol)
   Genes: peg.1216

3. 5-amino-6-(5-phosphoribitylamino)uracil:NADP+ 1'-oxidoreductase, EC 1.1.1.193
   NADP + 5-Amino-6--5-phosphoribitylaminouracil <-> NADPH + H+ + 5-Amino-6--5-phosphoribosylaminouracil  (cytosol)
   Genes: peg.1216

4. 3,4-Dihydroxy-2-butanone 4-phosphate synthase, EC 4.1.99.12
   D-Ribulose5-phosphate -> Formate + H+ + 3-4-dihydroxy-2-butanone4-phosphate  (cytosol)
   Genes: peg.1218

5. 6,7-Dimethyl-8-(1-D-ribityl)lumazine:6,7-dimethyl-8-(1-D-ribityl), EC 2.5.1.78
   4--1-D-Ribitylamino-5-aminouracil + 3-4-dihydroxy-2-butanone4-phosphate <-> 2 H2O + Phosphate + H+ + 6-7-Dimethyl-8--1-D-ribityllumazine  (cytosol)
   Genes: peg.1219

6. 6,7-Dimethyl-8-(1-D-ribityl)lumazine:6,7-dimethyl-8-(1-D-ribityl), EC 2.5.1.9
   2 6-7-Dimethyl-8--1-D-ribityllumazine -> Riboflavin + 4--1-D-Ribitylamino-5-aminouracil  (cytosol)
   Genes: peg.1217

7. ATP:riboflavin 5'-phosphotransferase, EC 2.7.1.26
   ATP + Riboflavin <-> ADP + FMN  (cytosol)
   Genes: peg.1198

8. ATP:FMN adenylyltransferase, EC 2.7.7.2
   ATP + FMN -> PPi + FAD  (cytosol)
   Genes: peg.1198

Subsystem: Riboflavin, FMN and FAD metabolism